Path2Models BMID000000142055: Pentose and glucuronate interconversions
Organism: Pseudomonas denitrificans ATCC 13867
3 reactions and 3 genes.
The model assigns no subsystems; reactions are grouped by the KEGG pathway of their KEGG reaction, so a group may be only a fragment of its pathway. Arrows are two-way because the pipeline did not curate directions.

1. D-Ribulose-5-phosphate 3-epimerase, EC 5.1.3.1
   D-xylulose 5-phosphate(2-) <=> D-ribulose 5-phosphate(2-)  (intracellular)
   Genes: H681_02575
   KEGG R01529

2. UTP:alpha-D-glucose-1-phosphate uridylyltransferase, EC 2.7.7.9
   H(+) + diphosphate(3-) + UDP-D-glucose(2-) <=> H(+) + UTP (3-) + alpha-D-glucose 1-phosphate(2-)  (intracellular)
   Genes: H681_13505
   KEGG R00289

3. UDP-glucose:NAD+ 6-oxidoreductase, EC 1.1.1.22
   H2O + UDP-D-glucose(2-) + 2 NAD(+) <=> 3 H(+) + 2 NADH(2-) + UDP-alpha-D-glucuronate(3-)  (intracellular)
   Genes: H681_05015
   KEGG R00286